One subsystem of AGORA2 Bacillus subtilis BSn5, a genome-scale metabolic model of Bacillus subtilis BSn5, version 2.01: 3 reactions and 10 genes.

1. Superoxide Dismutase, EC 1.15.1.1
   2 H+ + 2 superoxide -> Hydrogen peroxide + O2  (cytosol)
   Genes: BSN5_RS03045 or BSN5_RS00995 or BSN5_RS01030

2. hydrogen peroxide reductase (thioredoxin), EC 1.11.1.7
   Hydrogen peroxide + Reduced thioredoxin -> 2 H2O + Oxidized thioredoxin  (cytosol)
   Genes: BSN5_RS14170 or BSN5_RS07360 or BSN5_RS05015 or BSN5_RS14565

3. Hydrogen-Peroxide:Hydrogen-Peroxide Oxidoreductase Ec:1.11.1.6
   2 Hydrogen peroxide -> 2 H2O + O2  (cytosol)
   Genes: BSN5_RS10610 or BSN5_RS16660 or BSN5_RS10400

Subsystem: ROS detoxification